Arginine and proline metabolism in Acidithiobacillus caldus
Subsystem of Acidithiobacillus_caldus_ac_classic_2_SEED_model (wupeng1998/Acidithiobacillus-Ameehan), a genome-scale metabolic model of Acidithiobacillus caldus. It holds 27 reactions and 22 genes.
The model file names no subsystems; reactions are grouped by the subsystem or pathway that their identifiers have in BiGG, VMH, KEGG or MetaCyc, so a group may be only a fragment of its pathway.

reaction | equation | compartment | EC | gene rule | PMID
Creatinine iminohydrolase | H2O + H+ + Creatinine ⇌ NH3 + N-Methylhydantoin | cytosol_0 | 3.5.4.1, 3.5.4.21 | fig|6666666.949559.peg.1287 | -
1-Pyrroline-4-hydroxy-2-carboxylate aminohydrolase (decyclizing) | NH3 + 2,5-Dioxopentanoate → H2O + H+ + 1-Pyrroline-4-hydroxy-2-carboxylate | cytosol_0 | 3.5.4.22 | fig|6666666.949559.peg.1285 | -
gamma-glutamyl-gamma aminobutyric acid dehydrogenase | H2O + NADP + gamma-glutamyl-gamma-butyraldehyde → NADPH + 2 H+ + gamma-Glutamyl-GABA | cytosol_0 | 1.2.1.- | fig|6666666.949559.peg.1998 | -
Proline dehydrogenase | FAD + L-Proline ⇌ FADH2 + 1-Pyrroline-5-carboxylate | cytosol_0 | 1.5.99.8 | fig|6666666.949559.peg.2027 | -
L-Proline:NADP+ 5-oxidoreductase | NADP + L-Proline ⇌ NADPH + 2 H+ + 1-Pyrroline-5-carboxylate | cytosol_0 | 1.5.1.2 | fig|6666666.949559.peg.513 | -
L-Proline:NAD+ 5-oxidoreductase | NAD + L-Proline ⇌ NADH + 2 H+ + 1-Pyrroline-5-carboxylate | cytosol_0 | 1.5.1.2 | fig|6666666.949559.peg.513 | -
N2-Acetyl-L-ornithine:2-oxoglutarate aminotransferase | 2-Oxoglutarate + N-Acetylornithine ⇌ L-Glutamate + 2-Acetamido-5-oxopentanoate | cytosol_0 | 2.6.1.11 | fig|6666666.949559.peg.331 | -
ATP:L-glutamate 5-phosphotransferase | ATP + L-Glutamate ⇌ ADP + L-Glutamyl 5-phosphate | cytosol_0 | 2.7.2.11 | fig|6666666.949559.peg.491 or fig|6666666.949559.peg.2029 | -
L glutamate 5 semialdehyde NADP plus 5 oxidoreductase phosphorylating | NADPH + H+ + L-Glutamyl 5-phosphate → NADP + Phosphate + L-Glutamate5-semialdehyde | cytosol_0 | 1.2.1.41 | fig|6666666.949559.peg.275 | -
L-glutamate 5-semialdehyde dehydratase (spontaneous) | L-Glutamate5-semialdehyde → H2O + H+ + 1-Pyrroline-5-carboxylate | cytosol_0 | - | unknown gene | -
L-Glutamate 5-semialdehyde:NAD+ oxidoreductase | H2O + NAD + L-Glutamate5-semialdehyde → NADH + L-Glutamate + 2 H+ | cytosol_0 | 1.2.1.88, 1.5.1.12 | fig|6666666.949559.peg.2027 | -
Acetyl-CoA:L-glutamate N-acetyltransferase | Acetyl-CoA + L-Glutamate → CoA + H+ + N-Acetyl-L-glutamate | cytosol_0 | 2.3.1.1 | fig|6666666.949559.peg.2204 or fig|6666666.949559.peg.548 | -
N2-Acetyl-L-ornithine:L-glutamate N-acetyltransferase | L-Glutamate + N-Acetylornithine ⇌ Ornithine + N-Acetyl-L-glutamate | cytosol_0 | 2.3.1.35 | fig|6666666.949559.peg.548 | -
L ornithine carboxy lyase putrescine forming | Ornithine + H+ → CO2 + Putrescine | cytosol_0 | 4.1.1.17 | fig|6666666.949559.peg.818 | -
L Arginine 4 aminobutanoate amidinotransferase | L-Arginine + GABA ⇌ Ornithine + 4-Guanidinobutanoate | cytosol_0 | 2.1.4.1 | fig|6666666.949559.peg.1417 | -
Carbamoyl-phosphate:L-ornithine carbamoyltransferase | Ornithine + Carbamoylphosphate → Phosphate + H+ + Citrulline | cytosol_0 | 2.1.3.3 | fig|6666666.949559.peg.332 | -
ATP:N-acetyl-L-glutamate 5-phosphotransferase | ATP + N-Acetyl-L-glutamate ⇌ ADP + n-acetylglutamyl-phosphate | cytosol_0 | 2.7.2.8 | fig|6666666.949559.peg.520 or fig|6666666.949559.peg.520 | -
N acetyl L glutamate 5 semialdehyde NADP plus 5 oxidoreductase phosphrylating | NADPH + H+ + n-acetylglutamyl-phosphate → NADP + Phosphate + 2-Acetamido-5-oxopentanoate | cytosol_0 | 1.2.1.38 | fig|6666666.949559.peg.725 | -
L arginine carboxy lyase agmatine forming | L-Arginine + H+ → CO2 + Agmatine | cytosol_0 | 4.1.1.19 | fig|6666666.949559.peg.2054 | -
Agmatine amidinohydrolase | H2O + Agmatine → Urea + Putrescine | cytosol_0 | 3.5.3.11 | fig|6666666.949559.peg.601 | -
Agmatine iminohydrolase | H2O + Agmatine → NH3 + N-Carbamoylputrescine | cytosol_0 | 3.5.3.12 | fig|6666666.949559.peg.1582 | -
N-Carbamoylputrescine amidohydrolase | H2O + 2 H+ + N-Carbamoylputrescine → CO2 + NH3 + Putrescine | cytosol_0 | 3.5.1.53 | fig|6666666.949559.peg.1562 | -
carbamoyl-phosphate:N2-acetyl-L-ornithine carbamoyltransferase | Carbamoylphosphate + N-Acetylornithine → Phosphate + H+ + N-Acetyl-L-citrulline | cytosol_0 | 2.1.3.9 | fig|6666666.949559.peg.1076 | -
trans 4 Hydroxy L proline acceptor oxidoreductase | FAD + trans-4-Hydroxy-L-proline ⇌ FADH2 + 3-Hydroxy-L-1-pyrroline-5-carboxylate | cytosol_0 | 1.5.-.- | fig|6666666.949559.peg.2027 | -
4-Aminobutyraldehyde:NAD+ oxidoreductase | H2O + NADP + 4-Aminobutanal → NADPH + 2 H+ + GABA | cytosol_0 | 1.2.1.3 | fig|6666666.949559.peg.582 | -
4-aminobutanal:NAD+ 1-oxidoreductase | H2O + NAD + 4-Aminobutanal → NADH + 2 H+ + GABA | cytosol_0 | 1.2.1.-, 1.2.1.19, 1.2.1.3 | fig|6666666.949559.peg.582 or fig|6666666.949559.peg.1998 | -
rxn05126 | H2O + NAD + gamma-glutamyl-gamma-butyraldehyde → NADH + 2 H+ + gamma-Glutamyl-GABA | cytosol_0 | 1.2.1.- | fig|6666666.949559.peg.1998 | -

Genes: fig|6666666.949559.peg.491, fig|6666666.949559.peg.2029, fig|6666666.949559.peg.2204, fig|6666666.949559.peg.548, fig|6666666.949559.peg.1287, fig|6666666.949559.peg.818, fig|6666666.949559.peg.1285, fig|6666666.949559.peg.1998, fig|6666666.949559.peg.2027, fig|6666666.949559.peg.331, fig|6666666.949559.peg.2054, fig|6666666.949559.peg.520, fig|6666666.949559.peg.513, fig|6666666.949559.peg.1076, fig|6666666.949559.peg.1562, fig|6666666.949559.peg.601, fig|6666666.949559.peg.1417, fig|6666666.949559.peg.582, fig|6666666.949559.peg.275, fig|6666666.949559.peg.725, fig|6666666.949559.peg.1582, fig|6666666.949559.peg.332